One subsystem of SRR9220558.asm1 (Gibbons-Lab/2021_microbiome_course_data), a genome-scale metabolic model of an organism or community that the file does not name: 5 reactions and 9 genes.
The model file names no subsystems; reactions are grouped by the subsystem or pathway that their identifiers have in BiGG, VMH, KEGG or MetaCyc, so a group may be only a fragment of its pathway.

- Formaldehyde + H2O + NAD+ → Formate + 2 H+ + NADH in the cytosol. Aldehyde dehydrogenase  formaldehyde  NAD (EC 1.2.1.46), encoded by k141_231_179 or k141_231_196 or k141_269_162.
- 2 H+ [cytosol] + Menaquinol 8 [cytosol] + 0.5 O2 [cytosol] → H2O [cytosol] + 2 H+ [extracellular space] + Menaquinone 8 [cytosol]. CYTBD2, encoded by k141_216_90 and k141_258_142 and k141_272_91.
- Formyl-CoA(4-) + H2O → CoA + Formate + H+ in the cytosol. Formyl coa hydrolase (EC 3.1.2.10), encoded by k141_231_60.
- Carboxymycobactin T (R=8 carbon, final carbon is carboxyl group) [cytosol] + Iron (Fe3+) [extracellular space] → Iron(III) chelated carboxymycobactin T (R=8 carbon, final carbon is carboxyl group) [cytosol]. CMCBTFL, encoded by k141_269_362 and k141_269_363.
- Iron(III) chelated carboxymycobactin T (R=8 carbon, final carbon is carboxyl group) → Carboxymycobactin T (R=8 carbon, final carbon is carboxyl group) + Iron (Fe3+) + H+ in the cytosol. CMCBTFU, encoded by k141_269_362 and k141_269_363.

Genes: k141_231_179, k141_231_196, k141_269_162, k141_269_362, k141_269_363, k141_216_90, k141_258_142, k141_272_91, k141_231_60

Subsystem: Redox Metabolism